TCA cycle I (prokaryotic) in an organism or community that the file does not name
Subsystem of output_orthofinder_from_sf301 (PaulineGHG/aucomana), a genome-scale metabolic model of an organism or community that the file does not name. It holds 8 reactions and 13 genes.

reaction | equation | compartment | EC | gene rule | PMID
fumarase B, fumarate hydratase Class I | (S)-malate <=> H2O + fumarate | cytosol | - | (ECIAI1_1663) or (ECIAI1_1662) or (ECIAI1_4352) | -
malate dehydrogenase | (S)-malate + NAD+ <=> oxaloacetate + NADH + H+ | cytosol | - | (ECIAI1_3378) or (ECIAI1_1483) | -
citrate synthase | acetyl-CoA + H2O + oxaloacetate => citrate + CoA + H+ | cytosol | - | ECIAI1_0694 | -
aconitate hydrase B | citrate <=> cis-aconitate + H2O | cytosol | - | (ECIAI1_0116) or (ECIAI1_1299) | -
cis-aconitate hydratase | cis-aconitate + H2O <=> D-threo-isocitrate | cytosol | - | (ECIAI1_0116) or (ECIAI1_1299) | -
isocitrate dehydrogenase | D-threo-isocitrate + NADP+ <=> 2-oxoglutarate + CO2 + NADPH | cytosol | - | ECIAI1_1174 | -
2-oxoglutarate dehydrogenase complex | 2-oxoglutarate + CoA + NAD+ => succinyl-CoA + CO2 + NADH | cytosol | - | (ECIAI1_0699) or (ECIAI1_0700) | -
succinyl-CoA synthetase | succinate + CoA + ATP <=> succinyl-CoA + ADP + phosphate | cytosol | - | (ECIAI1_0702) or (ECIAI1_0701) | -